sucrose degradation III (sucrose invertase) in Megasphaera elsdenii
Subsystem of Generated by homology with MetaCyc database (JunGeng/Microbiota-D3), a genome-scale metabolic model of Megasphaera elsdenii. It holds 3 reactions and 4 genes.

1. glucokinase;alpha-D-glucopyranose 6-kinase;ATP:D-glucose 6-phosphotransferase;hexokinase (GLUCOKIN-RXN), EC 2.7.1.1, 2.7.1.2
   ATP + D-Glucose → ADP + D-glucose-6-phosphate + H+  (system)
   Genes: WP_054335965.1 or WP_054335989.1 or WP_054336004.1

2. phosphohexose isomerase;phosphoglucose isomerase;glucose-6-phosphate isomerase;Glucose-6-phosphate isomerase;glucose 6-phosphate isomerase (PGLUCISOM-RXN), EC 5.3.1.9
   D-glucose-6-phosphate ⇌ beta-D-fructofuranose 6-phosphate  (system)
   Genes: WP_054335892.1

3. fructokinase;ATP:D-fructose 6-phosphotransferase;manno(fructo)kinase (FRUCTOKINASE-RXN), EC 2.7.1.4
   ATP + beta-D-fructofuranose → ADP + beta-D-fructofuranose 6-phosphate + H+  (system)
   Genes: WP_054336004.1